Path2Models BMID000000140443: C5-Branched dibasic acid metabolism
Organism: Streptococcus pneumoniae serotype 4 (strain ATCC BAA-334 / TIGR4)
4 reactions and 7 genes.
The model assigns no subsystems; reactions are grouped by the KEGG pathway of their KEGG reaction, so a group may be only a fragment of its pathway. Arrows are two-way because the pipeline did not curate directions.

- H2O + citraconate(2-) ⇌ D-erythro-3-methylmalate(2-) in the intracellular. R03898 (EC 4.2.1.35), encoded by SP_1255.
- H2O + citraconate(2-) ⇌ D-citramalate(2-) in the intracellular. (R)-2-Methylmalate hydro-lyase (EC 4.2.1.35), encoded by SP_1255.
- H(+) + 2 pyruvate ⇌ CO(2) + 2-acetyllactate in the intracellular. pyruvate:pyruvate acetaldehydetransferase (decarboxylating) (EC 2.2.1.6, 4.1.3.18), encoded by SP_0445 or SP_0446 or MetaCyc_GHGN_451_MONOMER or MetaCyc_GHGN_452_MONOMER.
- H(+) + 2-acetyllactate ⇌ CO(2) + (R)-acetoin in the intracellular. 2-Acetolactate carboxy-lyase (EC 4.1.1.5), encoded by SP_1392 or MetaCyc_GHGN_1398_MONOMER.